One carbon pool by folate - Coxiella burnetii CbuK_Q154
KEGG pathway cbc00670
Organism: Coxiella burnetii CbuK_Q154 (Prokaryotes > Bacteria > other Gammaproteobacteria > Coxiella)
The steps and any description are KEGG's general ones. This genome's genes are matched to them by orthology.
Class: Metabolism > Metabolism of cofactors and vitamins

## C1-unit interconversion, prokaryotes (module M00140, partly present)
1. Tetrahydrofolate <=> 5,10-Methylenetetrahydrofolate. 5,10-Methylenetetrahydrofolate + Glycine + H2O <=> Tetrahydrofolate + L-Serine (R00945, EC 2.1.2.1). Catalysed by glycine hydroxymethyltransferase: glyA (CbuK_1492).
2. 5,10-Methylenetetrahydrofolate <=> 5,10-Methenyltetrahydrofolate. 5,10-Methylenetetrahydrofolate + NADP+ <=> 5,10-Methenyltetrahydrofolate + NADPH (R01220, EC 1.5.1.5). Catalysed by methylenetetrahydrofolate dehydrogenase (NADP+) / methenyltetrahydrofolate cyclohydrolase: folD (CbuK_0508).
3. 5,10-Methenyltetrahydrofolate <=> 10-Formyltetrahydrofolate. 5,10-Methenyltetrahydrofolate + H2O <=> 10-Formyltetrahydrofolate + H+ (R01655, EC 3.5.4.9). Catalysed by methylenetetrahydrofolate dehydrogenase (NADP+) / methenyltetrahydrofolate cyclohydrolase: folD.
4. 10-Formyltetrahydrofolate <=> Tetrahydrofolate. Reaction R00943. No gene is listed for this step.

## Methionine degradation (module M00035, partly present)
1. L-Methionine => S-Adenosyl-L-methionine. Orthophosphate + Diphosphate + S-Adenosyl-L-methionine <=> ATP + L-Methionine + H2O (R00177, EC 2.5.1.6). Catalysed by S-adenosylmethionine synthetase: metK (CbuK_2082).
2. S-Adenosyl-L-methionine => S-Adenosyl-L-homocysteine. Reaction R04858. No gene is listed for this step.
3. S-Adenosyl-L-homocysteine => L-Homocysteine. S-Adenosyl-L-homocysteine + H2O <=> Adenosine + L-Homocysteine (R00192, EC 3.13.2.1). Catalysed by adenosylhomocysteinase: ahcY (CbuK_2083).
4. L-Serine + L-Homocysteine => L-Cystathionine. Reaction R01290. No gene is listed for this step.

## Further reactions
* Tetrahydrofolate <=> 5,10-Methylenetetrahydrofolate. [Protein]-S8-aminomethyldihydrolipoyllysine + Tetrahydrofolate <=> Dihydrolipoylprotein + 5,10-Methylenetetrahydrofolate + Ammonia (R04125, EC 2.1.2.10). Catalysed by glycine cleavage system T protein (aminomethyltransferase): gvcT (CbuK_0292).
* 5,10-Methylenetetrahydrofolate <=> Dihydrofolate. dUMP + 5,10-Methylenetetrahydrofolate <=> Dihydrofolate + dTMP (R02101, EC 2.1.1.45). Catalysed by thymidylate synthase: thyA (CbuK_1773).
* Dihydrofolate <=> Tetrahydrofolate. Tetrahydrofolate + NAD+ <=> Dihydrofolate + NADH + H+ (R00936, EC 1.5.1.3). Catalysed by dihydrofolate reductase: folA (CbuK_2043).
* Dihydrofolate <=> Tetrahydrofolate. Tetrahydrofolate + NADP+ <=> Dihydrofolate + NADPH + H+ (R00939, EC 1.5.1.3). Catalysed by dihydrofolate reductase: folA.
* 5,10-Methylenetetrahydrofolate => 5-Methyltetrahydrofolate. 5-Methyltetrahydrofolate + NAD+ <=> 5,10-Methylenetetrahydrofolate + NADH + H+ (R07168, EC 1.5.1.54). Catalysed by methylenetetrahydrofolate reductase (NADH): metF (CbuK_2094).
* 5,10-Methenyltetrahydrofolate => Folinic acid. Folinic acid <=> 5,10-Methenyltetrahydrofolate + H2O (R02300, EC 2.1.2.10). Catalysed by glycine cleavage system T protein (aminomethyltransferase): gvcT.
* Folinic acid => 5,10-Methenyltetrahydrofolate. ATP + Folinic acid + H+ <=> ADP + Orthophosphate + 5,10-Methenyltetrahydrofolate (R02301, EC 6.3.3.2). Catalysed by 5-formyltetrahydrofolate cyclo-ligase: CbuK_2009.
* 5,10-Methenyltetrahydrofolate => Tetrahydrofolate. 5'-Phosphoribosylglycinamide + 5,10-Methenyltetrahydrofolate + H2O <=> 5'-Phosphoribosyl-N-formylglycinamide + Tetrahydrofolate (R04326, EC 2.1.2.2). Catalysed by phosphoribosylglycinamide formyltransferase 1: purN (CbuK_0270).
* 10-Formyltetrahydrofolate <=> Tetrahydrofolate. 10-Formyltetrahydrofolate + 5'-Phosphoribosylglycinamide <=> Tetrahydrofolate + 5'-Phosphoribosyl-N-formylglycinamide (R04325, EC 2.1.2.2). Catalysed by phosphoribosylglycinamide formyltransferase 1: purN.
* 10-Formyltetrahydrofolate <=> Tetrahydrofolate. 10-Formyltetrahydrofolate + 1-(5'-Phosphoribosyl)-5-amino-4-imidazolecarboxamide <=> Tetrahydrofolate + 1-(5'-Phosphoribosyl)-5-formamido-4-imidazolecarboxamide (R04560, EC 2.1.2.3). Catalysed by phosphoribosylaminoimidazolecarboxamide formyltransferase / IMP cyclohydrolase: purH (CbuK_0532).
* Folate => Tetrahydrofolate. Tetrahydrofolate + 2 NAD+ <=> Folate + 2 NADH + 2 H+ (R00937, EC 1.5.1.3). Catalysed by dihydrofolate reductase: folA.
* Folate => Tetrahydrofolate. Tetrahydrofolate + 2 NADP+ <=> Folate + 2 NADPH + 2 H+ (R00940, EC 1.5.1.3). Catalysed by dihydrofolate reductase: folA.
* Folate <=> Dihydrofolate. Dihydrofolate + NAD+ <=> Folate + NADH + H+ (R02235, EC 1.5.1.3). Catalysed by dihydrofolate reductase: folA.
* Folate <=> Dihydrofolate. Dihydrofolate + NADP+ <=> Folate + NADPH + H+ (R02236, EC 1.5.1.3). Catalysed by dihydrofolate reductase: folA.

## Other genes on the map
* gvcPA (CbuK_0294): glycine dehydrogenase (decarboxylating) [K00282; EC 1.4.4.2]
* gvcPB (CbuK_0295): glycine dehydrogenase (decarboxylating) [K00283; EC 1.4.4.2]
* lpdA (CbuK_1396): dihydrolipoamide dehydrogenase [K00382; EC 1.8.1.4]
* gvcH (CbuK_0293): glycine cleavage system H protein [K02437]

## Modules complete in this genome
* Glycine cleavage system (M00621)
